One subsystem of Path2Models BMID000000141798, a genome-scale metabolic model of Colwellia psychrerythraea (strain 34H / ATCC BAA-681): 13 reactions and 12 genes.
The model assigns no subsystems; reactions are grouped by the KEGG pathway of their KEGG reaction, so a group may be only a fragment of its pathway. Arrows are two-way because the pipeline did not curate directions.

reaction | equation | compartment | EC | gene rule | PMID
glycine oxidase | 2-iminoacetate <-> glycine | intracellular | 1.4.3.19 | CPS_0251 | -
L-cysteine:[ThiI] sulfurtransferase | L-cysteine zwitterion + [Enzyme]-cysteine <-> L-alanine zwitterion + [Enzyme]-S-sulfanylcysteine | intracellular | 2.8.1.7 | CPS_1132 or CPS_2211 | -
R07461 | [Enzyme]-S-sulfanylcysteine + C15813 <-> C15814 | intracellular | - | CPS_1094 | -
ATP:4-amino-2-methyl-5-phosphomethylpyrimidine phosphotransferase | 2-Methyl-4-amino-5-hydroxymethylpyrimidine diphosphate + ADP <-> ATP + 4-amino-2-methyl-5-phosphonatomethylpyrimidine(2-) | intracellular | 2.7.4.7 | CPS_0254 or MetaCyc_GI48_254_MONOMER | -
ATP:4-amino-5-hydroxymethyl-2-methylpyrimidine 5-phosphotransferase | H(+) + ADP + 4-amino-2-methyl-5-phosphonatomethylpyrimidine(2-) <-> ATP + 4-amino-5-hydroxymethyl-2-methylpyrimidine | intracellular | 2.7.1.49 | CPS_0254 or MetaCyc_GI48_254_MONOMER | -
R03472 | 4-amino-5-hydroxymethyl-2-methylpyrimidine <-> 5-amino-1-(5-phosphonato-D-ribosyl)imidazol-3-ium | intracellular | - | CPS_0250 | -
2-methyl-4-amino-5-hydroxymethylpyrimidine-diphosphate:4-methyl-5-(2-phosphoethyl)-thiazole 2-methyl-4-aminopyridine-5-methenyltransferase | H(+) + 2-Methyl-4-amino-5-hydroxymethylpyrimidine diphosphate + 4-methyl-5-(2-phosphonatooxyethyl)thiazole(2-) <-> diphosphate(3-) + thiamine(1+) monophosphate(2-) | intracellular | 2.5.1.3 | CPS_0254 or MetaCyc_GI48_254_MONOMER | -
ATP:[ThiS] adenylyltransferase | diphosphate(3-) + C15813 <-> C15810 + ATP | intracellular | 2.7.7.73 | CPS_4642 | -
ATP:thiamin-phosphate phosphotransferase | ATP + thiamine(1+) monophosphate(2-) <-> ADP + Thiamine diphosphate | intracellular | 2.7.4.16 | CPS_1533 or MetaCyc_GI48_1533_MONOMER | -
Thiamin diphosphate phosphohydrolase | H2O + Thiamine diphosphate <-> H(+) + thiamine(1+) monophosphate(2-) + phosphate | intracellular | 3.6.1.15 | CPS_1533 | -
1-Deoxy-D-xylulose-5-phosphate pyruvate-lyase (carboxylating) | H(+) + pyruvate + D-glyceraldehyde 3-phosphate <-> CO(2) + 1-deoxy-D-xylulose 5-phosphate(2-) | intracellular | 2.2.1.7 | CPS_1088 or MetaCyc_GI48_1088_MONOMER | -
2-(2-carboxy-4-methylthiazol-5-yl)ethyl phosphate isomerase | 2-(2-carboxy-4-methylthiazol-5-yl)ethyl phosphate <-> (R,Z)- 2-(2-carboxy-4-methylthiazol-5(2H)-ylidene)ethyl phosphate | intracellular | 5.3.99.10 | - | -
ATP:4-methyl-5-(2-hydroxyethyl)-thiazole 2-phosphotransferase | H(+) + ADP + 4-methyl-5-(2-phosphonatooxyethyl)thiazole(2-) <-> ATP + 5-(2-hydroxyethyl)-4-methylthiazole | intracellular | 2.7.1.50 | - | -

Genes: CPS_1533, MetaCyc_GI48_1533_MONOMER, CPS_0251, CPS_1094, CPS_1132, CPS_2211, CPS_4642, CPS_0250, CPS_0254, MetaCyc_GI48_254_MONOMER, CPS_1088, MetaCyc_GI48_1088_MONOMER

Subsystem: Thiamine metabolism